One subsystem of KBase model GCF_000190435.1, a genome-scale metabolic model of Sphaerochaeta globosa str. Buddy: 57 reactions and 44 genes.
The model file names no subsystems; reactions are grouped by the subsystem or pathway that their identifiers have in BiGG, VMH, KEGG or MetaCyc, so a group may be only a fragment of its pathway.

1. ATP:AMP phosphotransferase, EC 2.7.4.3
   ATP + AMP + H+ <=> 2 ADP  (cytosol)
   Genes: SPIBUDDY_RS07495

2. 1-(5-Phospho-D-ribosyl)-5-amino-4-imidazolecarboxylate carboxy-lyase, EC 4.1.1.21
   H+ + 5'-Phosphoribosyl-4-carboxy-5-aminoimidazole => CO2 + AIR  (cytosol)
   Genes: SPIBUDDY_RS10955 or SPIBUDDY_RS10955

3. 2-(Formamido)-N1-(5-phosphoribosyl)acetamidine cyclo-ligase (ADP-forming), EC 6.3.3.1
   ATP + 5'-Phosphoribosylformylglycinamidine <=> ADP + Phosphate + H+ + AIR  (cytosol)
   Genes: SPIBUDDY_RS10940

4. 2'-Deoxyguanosine 5'-monophosphate phosphohydrolase, EC 3.1.3.5
   H2O + dGMP => Phosphate + Deoxyguanosine  (cytosol)
   Genes: SPIBUDDY_RS09810

5. dGTP triphosphohydrolase, EC 3.1.5.1
   H2O + dGTP <=> Deoxyguanosine + Triphosphate  (cytosol)
   Genes: SPIBUDDY_RS06225 and SPIBUDDY_RS08305

6. Deoxyguanosine:orthophosphate ribosyltransferase, EC 2.4.2.1, 2.4.2.4
   Phosphate + Deoxyguanosine <=> Guanine + deoxyribose-1-phosphate  (cytosol)
   Genes: SPIBUDDY_RS04690 and SPIBUDDY_RS13890 and SPIBUDDY_RS06390 and SPIBUDDY_RS15175

7. guanosine:phosphate alpha-D-ribosyltransferase, EC 2.4.2.1, 2.4.2.15
   Phosphate + Guanosine <=> Guanine + Ribose 1-phosphate  (cytosol)
   Genes: SPIBUDDY_RS04690 and SPIBUDDY_RS13890 and SPIBUDDY_RS06390 and SPIBUDDY_RS15175

8. GMP:diphosphate 5-phospho-alpha-D-ribosyltransferase, EC 2.4.2.22, 2.4.2.7, 2.4.2.8
   PRPP + Guanine => PPi + H+ + GMP  (cytosol)
   Genes: SPIBUDDY_RS03300 and SPIBUDDY_RS07280

9. Guanosine 5'-monophosphate phosphohydrolase, EC 3.1.3.5
   H2O + GMP => Phosphate + Guanosine  (cytosol)
   Genes: SPIBUDDY_RS09810

10. Guanosine ribohydrolase, EC 3.2.2.1, 3.2.2.8
   H2O + Guanosine <=> D-Ribose + Guanine  (cytosol)
   Genes: SPIBUDDY_RS04700

11. Adenosine ribohydrolase, EC 3.2.2.1, 3.2.2.7, 3.2.2.8
   H2O + Adenosine <=> D-Ribose + Adenine  (cytosol)
   Genes: SPIBUDDY_RS04700

12. Xanthosine ribohydrolase, EC 3.2.2.1, 3.2.2.8
   H2O + Xanthosine <=> D-Ribose + XAN  (cytosol)
   Genes: SPIBUDDY_RS04700

13. Inosine ribohydrolase, EC 3.2.2.1, 3.2.2.2, 3.2.2.8
   H2O + Inosine <=> D-Ribose + HYXN  (cytosol)
   Genes: SPIBUDDY_RS04700

14. IMP:diphosphate phospho-D-ribosyltransferase, EC 2.4.2.8
   PRPP + HYXN => PPi + H+ + IMP  (cytosol)
   Genes: SPIBUDDY_RS03300 and SPIBUDDY_RS07280

15. IMP:L-aspartate ligase (GDP-forming), EC 6.3.4.4
   GTP + L-Aspartate + IMP => Phosphate + GDP + 2 H+ + Adenylosuccinate  (cytosol)
   Genes: SPIBUDDY_RS03290

16. N6-(1,2-dicarboxyethyl)AMP AMP-lyase (fumarate-forming), EC 4.3.2.2
   Adenylosuccinate <=> AMP + Fumarate  (cytosol)
   Genes: SPIBUDDY_RS03215

17. 1-(5'-Phosphoribosyl)-5-amino-4-(N-succinocarboxamide)-imidazole AMP-lyase, EC 4.3.2.2
   SAICAR <=> H+ + Fumarate + AICAR  (cytosol)
   Genes: SPIBUDDY_RS03215

18. 10-Formyltetrahydrofolate:5'-phosphoribosyl-5-amino-4-imidazolecarboxamide formyltransferase, EC 2.1.2.3
   10-Formyltetrahydrofolate + AICAR <=> Tetrahydrofolate + FAICAR  (cytosol)
   Genes: SPIBUDDY_RS10930

19. 10-Formyltetrahydrofolate:5'-phosphoribosylglycinamide formyltransferase, EC 2.1.2.2
   10-Formyltetrahydrofolate + GAR <=> H+ + Tetrahydrofolate + N-Formyl-GAR  (cytosol)
   Genes: SPIBUDDY_RS15775

20. 5'-Phosphoribosylformylglycinamide:L-glutamine amido-ligase (ADP-forming), EC 6.3.5.3
   H2O + ATP + L-Glutamine + N-Formyl-GAR => ADP + Phosphate + L-Glutamate + H+ + 5'-Phosphoribosylformylglycinamidine  (cytosol)
   Genes: SPIBUDDY_RS10920

21. IMP 1,2-hydrolase (decyclizing), EC 2.1.2.3, 3.5.4.10
   H2O + IMP <=> FAICAR  (cytosol)
   Genes: SPIBUDDY_RS10930

22. Inosine 5'-monophosphate phosphohydrolase, EC 3.1.3.5, 3.1.3.99
   H2O + IMP => Phosphate + Inosine  (cytosol)
   Genes: SPIBUDDY_RS09810

23. inosine:phosphate alpha-D-ribosyltransferase, EC 2.4.2.1, 2.4.2.15
   Phosphate + Inosine <=> HYXN + Ribose 1-phosphate  (cytosol)
   Genes: SPIBUDDY_RS04690 and SPIBUDDY_RS13890 and SPIBUDDY_RS06390 and SPIBUDDY_RS15175

24. hypoxanthine:NAD+ oxidoreductase, EC 1.17.1.4
   H2O + NAD + HYXN <=> NADH + H+ + XAN  (cytosol)
   Genes: (SPIBUDDY_RS12970 and SPIBUDDY_RS02745 and SPIBUDDY_RS13130) or (SPIBUDDY_RS13140 and SPIBUDDY_RS12975) or (SPIBUDDY_RS12980 and SPIBUDDY_RS13135)

25. xanthine:NAD+ oxidoreductase, EC 1.1.1.204, 1.17.1.4
   H2O + NAD + XAN => NADH + H+ + Urate  (cytosol)
   Genes: SPIBUDDY_RS12980 and SPIBUDDY_RS12970 and SPIBUDDY_RS02745 and SPIBUDDY_RS13130 and SPIBUDDY_RS13135 and SPIBUDDY_RS13140 and SPIBUDDY_RS12975

26. XMP:pyrophosphate phosphoribosyltransferase, EC 2.4.2.22, 2.4.2.8
   PRPP + XAN => PPi + H+ + XMP  (cytosol)
   Genes: SPIBUDDY_RS03300 and SPIBUDDY_RS07280

27. Xanthosine-5'-phosphate:L-glutamine amido-ligase (AMP-forming), EC 6.3.5.2
   H2O + ATP + L-Glutamine + XMP => PPi + AMP + L-Glutamate + 3 H+ + GMP  (cytosol)
   Genes: SPIBUDDY_RS04235

28. ATP:GMP phosphotransferase, EC 2.7.4.8
   ATP + H+ + GMP => ADP + GDP  (cytosol)

29. Xanthosine 5'-phosphate phosphohydrolase, EC 3.1.3.5
   H2O + XMP => Phosphate + Xanthosine  (cytosol)
   Genes: SPIBUDDY_RS09810

30. Xanthosine:orthophosphate ribosyltransferase, EC 2.4.2.-, 2.4.2.1
   Phosphate + Xanthosine <=> XAN + Ribose 1-phosphate  (cytosol)
   Genes: SPIBUDDY_RS04690 and SPIBUDDY_RS13890 and SPIBUDDY_RS06390 and SPIBUDDY_RS15175

31. Adenosine:phosphate alpha-D-ribosyltransferase, EC 2.4.2.1
   Phosphate + Adenosine <=> Adenine + Ribose 1-phosphate  (cytosol)
   Genes: SPIBUDDY_RS04690 and SPIBUDDY_RS13890 and SPIBUDDY_RS06390 and SPIBUDDY_RS15175

32. Adenine aminohydrolase, EC 3.5.4.2
   H2O + H+ + Adenine => NH3 + HYXN  (cytosol)
   Genes: SPIBUDDY_RS09185 and SPIBUDDY_RS12935 and SPIBUDDY_RS12950

33. Deoxyinosine:orthophosphate ribosyltransferase, EC 2.4.2.1, 2.4.2.4
   Phosphate + Deoxyinosine <=> HYXN + deoxyribose-1-phosphate  (cytosol)
   Genes: SPIBUDDY_RS04690 and SPIBUDDY_RS13890 and SPIBUDDY_RS06390 and SPIBUDDY_RS15175

34. Hypoxanthine:oxygen oxidoreductase, EC 1.17.3.2
   H2O + O2 + HYXN => H2O2 + XAN  (cytosol)

35. Deoxyadenosine:orthophosphate ribosyltransferase, EC 2.4.2.1
   Phosphate + Deoxyadenosine <=> Adenine + deoxyribose-1-phosphate  (cytosol)
   Genes: SPIBUDDY_RS04690 and SPIBUDDY_RS13890 and SPIBUDDY_RS06390 and SPIBUDDY_RS15175

36. AMP:diphosphate phospho-D-ribosyltransferase, EC 2.4.2.7, 2.4.2.8
   PRPP + Adenine => PPi + AMP + H+  (cytosol)
   Genes: SPIBUDDY_RS06580

37. IMP:NAD+ oxidoreductase, EC 1.1.1.205
   H2O + NAD + IMP <=> NADH + H+ + XMP  (cytosol)
   Genes: SPIBUDDY_RS07480 and SPIBUDDY_RS05380

38. Guanine aminohydrolase, EC 3.5.4.3
   H2O + H+ + Guanine => NH3 + XAN  (cytosol)
   Genes: SPIBUDDY_RS09230 and SPIBUDDY_RS02255

39. 2'-Deoxyguanosine 5'-triphosphate:oxydized-thioredoxin 2'-oxidoreductase, EC 1.17.4.2
   GTP + trdrd => H2O + dGTP + trdox  (cytosol)
   Genes: SPIBUDDY_RS00045

40. ATP:dGDP phosphotransferase, EC 2.7.4.6
   ATP + dGDP <=> ADP + dGTP  (cytosol)
   Genes: SPIBUDDY_RS08565

41. rxn04457
   5-Hydroxy-2-oxo-4-ureido-2,5-dihydro-1H-imidazole-5-carboxylate => CO2 + (R)-Allantoin  (cytosol)

42. 5-phosphoribosylamine:diphosphate phospho-alpha-D-ribosyltransferase (glutamate-amidating), EC 2.4.2.14
   H2O + L-Glutamine + PRPP => PPi + L-Glutamate + H+ + 5-Phosphoribosylamine  (cytosol)
   Genes: SPIBUDDY_RS10945

43. 5-Phospho-D-ribosylamine:glycine ligase (ADP-forming), EC 6.3.4.13
   ATP + Glycine + 5-Phosphoribosylamine => ADP + Phosphate + H+ + GAR  (cytosol)
   Genes: SPIBUDDY_RS14165 and SPIBUDDY_RS10925

44. ATP:GDP phosphotransferase, EC 2.7.4.6
   ATP + GDP <=> ADP + GTP  (cytosol)
   Genes: SPIBUDDY_RS08565

45. Adenosine 5'-monophosphate phosphohydrolase, EC 3.1.3.5
   H2O + AMP => Phosphate + Adenosine  (cytosol)
   Genes: SPIBUDDY_RS09810

46. Adenosine aminohydrolase, EC 3.5.4.4
   H2O + H+ + Adenosine => NH3 + Inosine  (cytosol)
   Genes: SPIBUDDY_RS14990

47. 1-(5-Phosphoribosyl)-5-amino-4-carboxyimidazole:L-aspartate ligase (ADP-forming), EC 6.3.2.6
   ATP + L-Aspartate + 5'-Phosphoribosyl-4-carboxy-5-aminoimidazole => ADP + Phosphate + H+ + SAICAR  (cytosol)
   Genes: SPIBUDDY_RS10950

48. ATP:IDP phosphotransferase, EC 2.7.4.6
   ATP + IDP <=> ADP + ITP  (cytosol)
   Genes: SPIBUDDY_RS08565

49. ATP:GTP 3'-diphosphotransferase, EC 2.7.6.5
   ATP + GTP <=> AMP + 2 H+ + Guanosine 5'-triphosphate,3'-diphosphate  (cytosol)
   Genes: SPIBUDDY_RS10590

50. ATP:dAMP phosphotransferase, EC 2.7.4.11, 2.7.4.3
   ATP + H+ + dAMP <=> ADP + dADP  (cytosol)
   Genes: SPIBUDDY_RS07495

51. ATP:dADP phosphotransferase, EC 2.7.4.6
   ATP + dADP <=> ADP + dATP  (cytosol)
   Genes: SPIBUDDY_RS08565

52. 2',3'-Cyclic AMP 3'-nucleotidohydrolase, EC 3.1.4.16
   H2O + 2',3'-Cyclic AMP => H+ + 3'-AMP  (cytosol)
   Genes: SPIBUDDY_RS07665

53. 2',3'-Cyclic GMP 3'-nucleotidohydrolase, EC 3.1.4.16
   H2O + 2',3'-Cyclic GMP => H+ + Gp  (cytosol)
   Genes: SPIBUDDY_RS07665

54. 2'-Deoxyadenosine 5'-monophosphate phosphohydrolase, EC 3.1.3.5
   H2O + dAMP => Phosphate + Deoxyadenosine  (cytosol)
   Genes: SPIBUDDY_RS09810

55. Deoxyadenosine aminohydrolase, EC 3.5.4.4
   H2O + H+ + Deoxyadenosine => NH3 + Deoxyinosine  (cytosol)
   Genes: SPIBUDDY_RS14990

56. ATP:carbamate phosphotransferase, EC 2.7.2.2
   ATP + CO2 + NH3 <=> ADP + 2 H+ + Carbamoylphosphate  (cytosol)
   Genes: SPIBUDDY_RS08385

57. 2'-Deoxyadenosine 5'-triphosphate:oxydized-thioredoxin 2'-oxidoreductase, EC 1.17.4.2
   ATP + trdrd => H2O + dATP + trdox  (cytosol)
   Genes: SPIBUDDY_RS00045

Genes: SPIBUDDY_RS03300, SPIBUDDY_RS07280, SPIBUDDY_RS04690, SPIBUDDY_RS13890, SPIBUDDY_RS06390, SPIBUDDY_RS15175, SPIBUDDY_RS03215, SPIBUDDY_RS12970, SPIBUDDY_RS02745, SPIBUDDY_RS13130, SPIBUDDY_RS13140, SPIBUDDY_RS12975, SPIBUDDY_RS12980, SPIBUDDY_RS13135, SPIBUDDY_RS07495, SPIBUDDY_RS09185, SPIBUDDY_RS12935, SPIBUDDY_RS12950, SPIBUDDY_RS09810, SPIBUDDY_RS10955, SPIBUDDY_RS04235, SPIBUDDY_RS00045, SPIBUDDY_RS04700, SPIBUDDY_RS06580, SPIBUDDY_RS10945, SPIBUDDY_RS08565, SPIBUDDY_RS03290, SPIBUDDY_RS06225, SPIBUDDY_RS08305, SPIBUDDY_RS10950, SPIBUDDY_RS10930, SPIBUDDY_RS14165, SPIBUDDY_RS10925, SPIBUDDY_RS10590, SPIBUDDY_RS10940, SPIBUDDY_RS07665, SPIBUDDY_RS07480, SPIBUDDY_RS05380, SPIBUDDY_RS10920, SPIBUDDY_RS08385, SPIBUDDY_RS09230, SPIBUDDY_RS02255, SPIBUDDY_RS15775, SPIBUDDY_RS14990

Subsystem: Purine metabolism